Pseudomonas_aeruginosa_X9820_SEED_model (liaochen1988/Source_code_for_Pseudomonas_Metabolomics_Paper): Isoquinoline alkaloid biosynthesis
Organism: Pseudomonas aeruginosa
4 reactions and 2 genes.
The model file names no subsystems; reactions are grouped by the subsystem or pathway that their identifiers have in BiGG, VMH, KEGG or MetaCyc, so a group may be only a fragment of its pathway.

- S-Adenosyl-L-methionine + (S)-Coclaurine <=> S-Adenosyl-homocysteine + H+ + (S)-N-Methylcoclaurine in the cytosol_0. S-adenosyl-L-methionine:(S)-coclaurine-N-methyltransferase (EC 2.1.1.115, 2.1.1.140), encoded by fig|287.6627.peg.2545.
- 2 O2 + H+ + Isocorypalmine <=> 2 H2O2 + Columbamine in the cytosol_0. (S)-Tetrahydrocolumbamine:oxigen oxidoreductase (EC 1.3.3.8), encoded by fig|287.6627.peg.1947.
- 2 O2 + H+ + Tetrahydropalmatine <=> 2 H2O2 + Palmatine in the cytosol_0. tetrahydropalmatine:oxygen oxidoreductase (EC 1.3.3.8), encoded by fig|287.6627.peg.1947.
- 2 O2 + H+ + (S)-Canadine <=> 2 H2O2 + Berberine in the cytosol_0. (S)-Tetrahydroberberine:oxigen oxidoreductase (EC 1.3.3.8), encoded by fig|287.6627.peg.1947.